One subsystem of 2702.94 (emmamglass/bacterialvaginosis_interactions), a genome-scale metabolic model of Gardnerella vaginalis: 6 reactions and 10 genes.
The model file names no subsystems; reactions are grouped by the subsystem or pathway that their identifiers have in BiGG, VMH, KEGG or MetaCyc, so a group may be only a fragment of its pathway.
Identifiers like pdo:PSDT_0519 are KEGG genes, often of other species, which seem to stand in for this genome's matching genes.

reaction | equation | compartment | EC | gene rule | PMID
Sn-Glycerol-3-Phosphate Phosphohydrolase | Glycerol-3-phosphate + H2O → Glycerol + Phosphate | cytosol | 3.1.3.21 | pdo:PSDT_0519 or goq:ACH46_11765 | -
Monoacylglycerol Acylhydrolase | Glyceride + H2O ⇌ Carboxylic acid + H+ + Glycerol | cytosol | 3.1.1.23, 3.1.1.79 | nah:F5544_14735 | -
Phosphatidylglycerol:Membrane-Derived-Oligosaccharide-D-Glucose Glycerophosphotransferase | Diglucosyl-diacylglycerol + Phosphatidylglycerol ⇌ Glycerophosphoglycoglycerolipid + 1,2-Diacyl-sn-glycerol | cytosol | 2.7.8.20 | kzo:NCTC404_02140 | -
UDPglucose:1,2-diacylglycerol 3-D-glucosyltransferase | UDP-glucose + 1,2-Diacyl-sn-glycerol ⇌ Glcbeta1->3acyl2Gro + UDP | cytosol | 2.4.1.157, 2.4.1.336 | bpsc:BBPC_0432 or mpz:Marpi_0366 | -
ATP:1,2-diacylglycerol 3-phosphotransferase | ATP + 1,2-Diacyl-sn-glycerol ⇌ ADP + H+ + 1,2-diacyl-sn-glycerol 3-phosphate | cytosol | 2.7.1.107 | apr:Apre_0330 or sij:SCIP_0359 or anm:GFC28_1522 | -
Digalactosyl-diacylglycerol galactohydrolase | 2,3-Di-O-acyl-1-O-(6-O-alpha-D-galactosyl-beta-D-galactosyl)-D- glycerol + H2O ⇌ MGDG + alpha-D-Galactose | cytosol | 3.2.1.22 | sij:SCIP_0052 | -

Genes: pdo:PSDT_0519, goq:ACH46_11765, kzo:NCTC404_02140, bpsc:BBPC_0432, mpz:Marpi_0366, apr:Apre_0330, sij:SCIP_0359, anm:GFC28_1522, nah:F5544_14735, sij:SCIP_0052

Subsystem: Glycerolipid metabolism